A KEGG organism pathway
Organism: Cupriavidus sp. Agwp_2 (Prokaryotes > Bacteria > Betaproteobacteria > Cupriavidus)
Derived from the reference map by orthology, which does not show that the pathway is active here.

[Genes]
LPA45_11220: DNA polymerase III subunit epsilon [K02342; EC 2.7.7.7]
dnaQ (LPA45_11405): (GenBank) DNA polymerase III subunit epsilon [K02342; EC 2.7.7.7]
dnaE (LPA45_04065): (GenBank) DNA polymerase III subunit alpha [K02337; EC 2.7.7.7]
LPA45_10960: DNA polymerase III subunit gamma/tau [K02343; EC 2.7.7.7]
LPA45_07000: DNA polymerase III subunit delta' [K02341; EC 2.7.7.7]
holA (LPA45_14565): (GenBank) DNA polymerase III subunit delta [K02340; EC 2.7.7.7]
LPA45_13815: DNA polymerase III subunit chi [K02339; EC 2.7.7.7]
dnaN (LPA45_00010): (GenBank) DNA polymerase III subunit beta [K02338; EC 2.7.7.7]
LPA45_10415: replicative DNA helicase [K02314; EC 5.6.2.3]
dnaG (LPA45_12555): (GenBank) DNA primase [K02316; EC 2.7.7.101]
LPA45_01800: single-stranded DNA-binding protein [K03111]
LPA45_30435: single-stranded DNA-binding protein [K03111]
rnhA (LPA45_11400): (GenBank) ribonuclease HI [K03469; EC 3.1.26.4]
rnhB (LPA45_08990): (GenBank) ribonuclease HII [K03470; EC 3.1.26.4]
polA (LPA45_12625): (GenBank) DNA polymerase I [K02335; EC 2.7.7.7]
ligA (LPA45_09085): (GenBank) NAD-dependent DNA ligase LigA [K01972; EC 6.5.1.2]

The pathway described above: DNA replication - Cupriavidus sp. Agwp_2
KEGG pathway cupa03030
Class: Genetic Information Processing > Replication and repair
